ABC transporters - Wolbachia endosymbiont of Dipetalonema caudispina
KEGG pathway weu02010
Organism: Wolbachia endosymbiont of Dipetalonema caudispina (Prokaryotes > Bacteria > Alphaproteobacteria > Wolbachia)
Genes are placed on KEGG's reference pathway by orthology. The organism may not use every step.
Class: Environmental Information Processing > Membrane transport

The ATP-binding cassette (ABC) transporters form one of the largest known protein families, and are widespread in bacteria, archaea, and eukaryotes. They couple ATP hydrolysis to active transport of a wide variety of substrates such as ions, sugars, lipids, sterols, peptides, proteins, and drugs. The structure of a prokaryotic ABC transporter usually consists of three components; typically two integral membrane proteins each having six transmembrane segments, two peripheral proteins that bind and hydrolyze ATP, and a periplasmic (or lipoprotein) substrate-binding protein. Many of the genes for the three components form operons as in fact observed in many bacterial and archaeal genomes. On the other hand, in a typical eukaryotic ABC transporter, the membrane spanning protein and the ATP-binding protein are fused, forming a multi-domain protein with the membrane-spanning domain (MSD) and the nucleotide-binding domain (NBD).

## Interactions and regulation (reference wiring, genes placed by orthology)
- Orthophosphate is linked to the complex of GOY14_01645 [pstB] + GOY14_03270 [pstA] + pstC + GOY14_02310 [pstS] (relation type not given).
- Lipoprotein is linked to the complex of GOY14_01085 [lolD] + GOY14_02260 [lolC_E_F] (relation type not given).
- Heme is linked to the complex of ccmA + GOY14_02550 [ccmB] + GOY14_00995 [ccmC] (relation type not given).
- Zinc cation is linked to the complex of GOY14_01520 [znuC] + GOY14_01660 [znuB] + GOY14_01525 [znuA] (relation type not given).

## Genes
- GOY14_02310: phosphate ABC transporter substrate-binding protein [K02040]
- pstC (GOY14_02790): phosphate ABC transporter permease subunit PstC [K02037]
- GOY14_03270: DUF3333 domain-containing protein [K02038]
- GOY14_01645: phosphate ABC transporter ATP-binding protein [K02036; EC 7.3.2.1]
- GOY14_01525: ABC transporter substrate-binding protein [K09815]
- GOY14_01660: metal ABC transporter permease [K09816]
- GOY14_01520: ATP-binding cassette domain-containing protein [K09817; EC 7.2.2.20]
- GOY14_02260: lipoprotein-releasing ABC transporter permease subunit [K09808]
- GOY14_01085: ATP-binding cassette domain-containing protein [K09810; EC 7.6.2.-]
- GOY14_00995: ABC transporter permease [K02195]
- GOY14_02550: transcriptional regulator [K02194]
- ccmA (GOY14_00635): heme ABC exporter ATP-binding protein CcmA [K02193; EC 7.6.2.5]
- GOY14_00900: type I secretion system permease/ATPase [K12536]
